AGORA2 Salmonella enterica subsp enterica serovar Enteritidis str 08 0627: Glyoxylate and dicarboxylate metabolism
Organism: Salmonella enterica subsp enterica serovar Enteritidis str 08 0627
11 reactions and 21 genes.

reaction | equation | compartment | EC | gene rule | PMID
formamidase | Formamide + H2O -> Formate + Ammonium | cytosol | 3.5.1.49 | - | -
Formate Dehydrogenase | Formate + NAD+ -> CO2 + NADH | cytosol | 1.2.1.2 | YS7_RS0100555 or (YS7_RS0100540 or YS7_RS0100545) or YS7_RS0100550 or (YS7_RS0116855 or YS7_RS0116860) or YS7_RS0116870 or YS7_RS0116865 or YS7_RS0116850 | -
Glyoxylate synthase, reversible | CoA + H+ + L-malate <-> Acetyl-CoA + glyoxylate + H2O | cytosol | 2.3.3.9 | 1182761.3.2943_44.peg | -
glyoxalate carboligase | 2 glyoxylate + H+ -> 2-Hydroxy-3-oxopropanoate + CO2 | cytosol | 4.1.1.47 | YS7_RS0103865 | -
hydroxypyruvate isomerase | 3-hydroxypyruvate <-> 2-Hydroxy-3-oxopropanoate | cytosol | 5.3.1.22 | YS7_RS0112105 or YS7_RS0103860 | -
tartronate semialdehyde reductase irreversible | 2-Hydroxy-3-oxopropanoate + H+ + NADH -> D-glycerate + NAD+ | cytosol | - | YS7_RS0115600 or YS7_RS0103855 | -
tartronate semialdehyde reductase, NADP | 2-Hydroxy-3-oxopropanoate + H+ + NADPH <-> D-glycerate + NADP+ | cytosol | 1.1.1.60 | YS7_RS0115600 or YS7_RS0103855 | -
Glyoxylate Oxidase | glyoxylate + H2O + NAD+ -> 2 H+ + NADH + oxalate(2-) | cytosol | - | YS7_RS0109075 | -
lacaldehyde reductase (S-propane-1,2-diol forming) | H+ + (S)-lactaldehyde + NADH <-> (S)-propane-1,2-diol + NAD+ | cytosol | 1.1.1.77 | YS7_RS0108265 | -
Phosphoglycolate Phosphatase | 2-phosphonatoglycolate(3-) + H2O -> glycolate + phosphate | cytosol | 3.1.3.18 | YS7_RS0106230 | -
L(+)-tartrate dehydratase | L-tartrate -> H2O + Oxaloacetate | cytosol | 4.2.1.32 | YS7_RS0116120 or (YS7_RS24350 or YS7_RS0116125) | -

Genes: YS7_RS0100555, YS7_RS0100540, YS7_RS0100545, YS7_RS0100550, YS7_RS0116855, YS7_RS0116860, YS7_RS0116870, YS7_RS0116865, YS7_RS0116850, YS7_RS0103865, YS7_RS0109075, 1182761.3.2943_44.peg, YS7_RS0112105, YS7_RS0103860, YS7_RS0108265, YS7_RS0106230, YS7_RS0116120, YS7_RS24350, YS7_RS0116125, YS7_RS0115600, YS7_RS0103855